One subsystem of Path2Models BMID000000141864, a genome-scale metabolic model of Maricaulis maris (strain MCS10): 25 reactions and 43 genes.
The model assigns no subsystems; reactions are grouped by the KEGG pathway of their KEGG reaction, so a group may be only a fragment of its pathway. Arrows are two-way because the pipeline did not curate directions.

1. (S)-3-Hydroxybutanoyl-CoA hydro-lyase, EC 4.2.1.-, 4.2.1.116, 4.2.1.17, 4.2.1.55
   H2O + crotonoyl-CoA(4-) ⇌ (S)-3-hydroxybutanoyl-CoA(4-)  (intracellular)
   Genes: Mmar10_0543 or Mmar10_1543 or Mmar10_3078 or MetaCyc_GHNB_274_MONOMER or MetaCyc_GHNB_318_MONOMER or MetaCyc_GHNB_1575_MONOMER or MetaCyc_GHNB_1707_MONOMER or MetaCyc_GHNB_1762_MONOMER or MetaCyc_GHNB_2297_MONOMER

2. (S)-3-Hydroxybutanoyl-CoA:NAD+ oxidoreductase, EC 1.1.1.157, 1.1.1.211, 1.1.1.35
   H(+) + NADH(2-) + acetoacetyl-CoA(4-) ⇌ (S)-3-hydroxybutanoyl-CoA(4-) + NAD(+)  (intracellular)
   Genes: Mmar10_0543 or Mmar10_2653

3. (S)-3-Hydroxybutanoyl-CoA 3-epimerase, EC 5.1.2.3
   (R)-3-hydroxybutanoyl-CoA(4-) ⇌ (S)-3-hydroxybutanoyl-CoA(4-)  (intracellular)
   Genes: Mmar10_0543

4. (S)-3-Hydroxybutanoyl-CoA:NADP+ oxidoreductase, EC 1.1.1.157, 1.1.1.35
   H(+) + acetoacetyl-CoA(4-) + NADPH ⇌ (S)-3-hydroxybutanoyl-CoA(4-) + NADP(+)  (intracellular)
   Genes: Mmar10_0543 or Mmar10_2653

5. Succinate-semialdehyde:NADP+ oxidoreductase, EC 1.2.1.16, 1.2.1.79
   2 H(+) + succinate(2-) + NADPH ⇌ 4-oxobutanoate + H2O + NADP(+)  (intracellular)
   Genes: Mmar10_0971 or MetaCyc_GHNB_984_MONOMER

6. (R)-3-Hydroxybutanoyl-CoA:NADP+ oxidoreductase, EC 1.1.1.36
   H(+) + acetoacetyl-CoA(4-) + NADPH ⇌ (R)-3-hydroxybutanoyl-CoA(4-) + NADP(+)  (intracellular)
   Genes: Mmar10_2384

7. R04254, EC 2.3.1.-
   CoA + poly(3-hydroxybutyrate) ⇌ (R)-3-hydroxybutanoyl-CoA(4-)  (intracellular)
   Genes: Mmar10_1509

8. (3R)-3-Hydroxybutanoyl-CoA hydro-lyase, EC 1.1.1.36, 4.2.1.55
   H2O + crotonoyl-CoA(4-) ⇌ (R)-3-hydroxybutanoyl-CoA(4-)  (intracellular)

9. R03545, EC 1.1.1.-
   H(+) + butanal + NADPH ⇌ butan-1-ol + NADP(+)  (intracellular)

10. R03544, EC 1.1.1.-
   H(+) + NADH(2-) + butanal ⇌ butan-1-ol + NAD(+)  (intracellular)

11. (R)-3-Hydroxybutanoate:NAD+ oxidoreductase, EC 1.1.1.30
   (R)-3-hydroxybutanoate + NAD(+) ⇌ H(+) + NADH(2-) + acetoacetate  (intracellular)
   Genes: Mmar10_0826

12. (S)-3-hydroxy-3-methylglutaryl-CoA acetoacetate-lyase (acetyl-CoA-forming), EC 4.1.3.4
   acetoacetate + acetyl-CoA(4-) ⇌ (3S)-3-hydroxy-3-methylglutaryl-CoA(5-)  (intracellular)
   Genes: Mmar10_2390 or MetaCyc_GHNB_2441_MONOMER

13. succinyl-CoA:acetoacetate CoA-transferase, EC 2.8.3.5
   acetoacetate + succinyl-CoA(5-) ⇌ acetoacetyl-CoA(4-) + succinate(2-)  (intracellular)
   Genes: Mmar10_1476 or Mmar10_1477

14. Acetyl-CoA:acetyl-CoA C-acetyltransferase, EC 2.3.1.16, 2.3.1.9
   CoA + acetoacetyl-CoA(4-) ⇌ 2 acetyl-CoA(4-)  (intracellular)
   Genes: Mmar10_0542 or Mmar10_0697 or Mmar10_2663 or Mmar10_2665

15. Acetyl-CoA:formate C-acetyltransferase, EC 1.97.1.4, 2.3.1.54
   CoA + pyruvate ⇌ acetyl-CoA(4-) + formate  (intracellular)
   Genes: Mmar10_0709 or Mmar10_1415 or Mmar10_1418 or Mmar10_1420 or Mmar10_1425 or Mmar10_2813

16. pyruvate:ferredoxin 2-oxidoreductase (CoA-acetylating), EC 1.2.7.-, 1.2.7.1
   H(+) + CO(2) + reduced ferredoxin + acetyl-CoA(4-) ⇌ CoA + oxidized ferredoxin + pyruvate  (intracellular)
   Genes: Mmar10_0709 or Mmar10_1415 or Mmar10_1418 or Mmar10_1420 or Mmar10_1425 or Mmar10_2813

17. pyruvate:pyruvate acetaldehydetransferase (decarboxylating), EC 2.2.1.6, 4.1.3.18
   H(+) + 2 pyruvate ⇌ CO(2) + 2-acetyllactate  (intracellular)
   Genes: Mmar10_0289 or MetaCyc_GHNB_295_MONOMER

18. Butanoyl-CoA:acetate CoA-transferase, EC 2.8.3.8
   acetyl-CoA(4-) + butyrate ⇌ butanoyl-CoA + acetate  (intracellular)
   Genes: MetaCyc_GHNB_1504_MONOMER

19. Butanoyl-CoA:oxygen 2-oxidoreductase, EC 1.3.3.6, 1.3.8.1, 1.3.8.7, 1.3.99.-, 1.3.99.2, 1.3.99.3
   H(+) + crotonoyl-CoA(4-) + FADH2 ⇌ H(+) + butanoyl-CoA + FAD  (intracellular)
   Genes: Mmar10_0539 or Mmar10_1651 or Mmar10_1653 or Mmar10_1654 or Mmar10_2691

20. Butanoyl-CoA:(acceptor) 2,3-oxidoreductase, EC 1.3.1.44, 1.3.8.1, 1.3.99.2
   H(+) + NADH(2-) + crotonoyl-CoA(4-) ⇌ butanoyl-CoA + NAD(+)  (intracellular)
   Genes: Mmar10_0539 or Mmar10_1651 or Mmar10_1653 or Mmar10_1654 or Mmar10_2691

21. butanal:NADP+ oxidoreductase (CoA-acylating), EC 1.2.1.10, 1.2.1.57
   H(+) + butanoyl-CoA + NADPH ⇌ butanal + CoA + NADP(+)  (intracellular)

22. Succinate-semialdehyde:NAD+ oxidoreductase, EC 1.2.1.16, 1.2.1.24
   2 H(+) + NADH(2-) + succinate(2-) ⇌ 4-oxobutanoate + H2O + NAD(+)  (intracellular)
   Genes: Mmar10_0971

23. 4-aminobutanoate:2-oxoglutarate aminotransferase, EC 2.6.1.19
   4-oxobutanoate + L-glutamate ⇌ 4-aminobutanoate + 2-oxoglutarate  (intracellular)
   Genes: MetaCyc_GHNB_495_MONOMER

24. Succinate:ubiquinone oxidoreductase, EC 1.3.5.1
   succinate(2-) + Ubiquinone ⇌ Ubiquinol + fumarate(2-)  (intracellular)
   Genes: Mmar10_2844 or Mmar10_2846 or Mmar10_2847 or Mmar10_2848

25. R05118, EC 3.1.1.75
   (R)-3-[(R)-3-hydroxybutanoyloxy]butanoate + Poly[(R)-3-hydroxybutanoate]x ⇌ H2O + poly(3-hydroxybutyrate)  (intracellular)
   Genes: Mmar10_2866

Subsystem: Butanoate metabolism